# Cardiolipin Biosynthesis CL(i-14:0/20:0/23:0/i-24:0) (SMP0329218)

Organism: Mus musculus
Category: Metabolite Pathway / Metabolic

## Summary
Cardiolipin (CL) is an important component of the inner mitochondrial membrane where it constitutes about 20% of the total lipid composition. It is essential for the optimal function of numerous enzymes that are involved in mitochondrial energy metabolism (Wikipedia). Cardiolipin biosynthesis occurs mainly in the mitochondria, but there also exists an alternative synthesis route for CDP-diacylglycerol that takes place in the endoplasmic reticulum. This second route may supplement this pathway. All membrane-localized enzymes are coloured dark green in the image. First, dihydroxyacetone phosphate (or glycerone phosphate) from glycolysis is used by the cytosolic enzyme glycerol-3-phosphate dehydrogenase [NAD(+)] to synthesize sn-glycerol 3-phosphate. Second, the mitochondrial outer membrane enzyme glycerol-3-phosphate acyltransferase esterifies an acyl-group to the sn-1 position of sn-glycerol 3-phosphate to form 1-acyl-sn-glycerol 3-phosphate (lysophosphatidic acid or LPA). Third, the enzyme 1-acyl-sn-glycerol-3-phosphate acyltransferase converts LPA into phosphatidic acid (PA or 1,2-diacyl-sn-glycerol 3-phosphate) by esterifying an acyl-group to the sn-2 position of the glycerol backbone. PA is then transferred to the inner mitochondrial membrane to continue cardiolipin synthesis. Fourth, magnesium-dependent phosphatidate cytidylyltransferase catalyzes the conversion of PA into CDP-diacylglycerol. Fifth, CDP-diacylglycerol--glycerol-3-phosphate 3-phosphatidyltransferase synthesizes phosphatidylglycerophosphate (PGP). Sixth, phosphatidylglycerophosphatase and protein-tyrosine phosphatase dephosphorylates PGP to form phosphatidylglycerol (PG). Last, cardiolipin synthase catalyzes the synthesis of cardiolipin by transferring a phosphatidyl group from a second CDP-diacylglycerol to PG. It requires a divalent metal cation cofactor.

## References
PMID 3027100, PMID 3755721, PMID 3015943, PMID 1721057, PMID 16682971, PMID 16141072